KBase model GCF_000981765.1: Tryptophan metabolism
Organism: Kangiella geojedonensis
6 reactions and 5 genes.
The model file names no subsystems; reactions are grouped by the subsystem or pathway that their identifiers have in BiGG, VMH, KEGG or MetaCyc, so a group may be only a fragment of its pathway.

reaction | equation | compartment | EC | gene rule | PMID
L-Kynurenine,NADPH:oxygen oxidoreductase (3-hydroxylating) | NADPH + O2 + H+ + L-Kynurenine => H2O + NADP + 3-Hydroxy-L-kynurenine | cytosol | 1.14.13.9 | TQ33_RS10090 | -
3-Hydroxy-L-kynurenine hydrolase | H2O + 3-Hydroxy-L-kynurenine => L-Alanine + H+ + 3-Hydroxyanthranilate | cytosol | 3.7.1.3 | TQ33_RS10085 | -
3-Hydroxyanthranilate:oxygen 3,4-oxidoreductase (decyclizing) | O2 + 3-Hydroxyanthranilate => H+ + 2-Amino-3-carboxymuconate semialdehyde | cytosol | 1.13.11.6 | TQ33_RS10070 | -
rxn02989 | 2-Amino-3-carboxymuconate semialdehyde => H2O + Quinolinate | cytosol | - | TQ33_RS10070 | -
Indole-3-acetamide amidohydrolase | H2O + Indole-3-acetamide => NH3 + Indoleacetate | cytosol | 3.5.1.4 | TQ33_RS08820 | -
L-tryptophan:oxygen 2,3-oxidoreductase (decyclizing) | O2 + L-Tryptophan => N-Formylkynurenine | cytosol | 1.13.11.11, 1.13.11.52 | TQ33_RS04525 | -

Genes: TQ33_RS10085, TQ33_RS10090, TQ33_RS10070, TQ33_RS08820, TQ33_RS04525